One subsystem of EMBL GEMs Halomonas xinjiangensis TRM 0175, a genome-scale metabolic model of Halomonas xinjiangensis TRM 0175: 5 reactions and 2 genes.
The model file names no subsystems; reactions are grouped by the subsystem or pathway that their identifiers have in BiGG, VMH, KEGG or MetaCyc, so a group may be only a fragment of its pathway.

1. 3-hydroxyacyl-CoA dehydratase (3-hydroxyisobutyryl-CoA) (mitochondria), EC 4.2.1.17
   H2O + 2-Methylprop-2-enoyl-CoA => (S)-3-Hydroxyisobutyryl-CoA  (cytosol)

2. 2 Methylprop 2 enoyl CoA  2 Methylbut 2 enoyl CoA, EC 4.2.1.17
   H2O + Trans-2-Methylbut-2-enoyl-CoA <=> (S)-3-Hydroxy-2-methylbutyryl-CoA  (cytosol)
   Genes: WP_043532075.1

3. 3 hydroxyacyl CoA dehydrogenase  2 Methylacetoacetyl CoA, EC 1.1.1.35
   NAD+ + (S)-3-Hydroxy-2-methylbutyryl-CoA <=> H+ + NADH + 2-Methyl-3-acetoacetyl-CoA  (cytosol)

4. 2-Methylacetyl-CoA thiolase, EC 2.3.1.9
   CoA + 2-Methyl-3-acetoacetyl-CoA => Acetyl-CoA + Propanoyl-CoA  (cytosol)
   Genes: WP_043530869.1

5. 2-oxoisovalerate dehydrogenase (acylating; 3-methyl-2-oxopentanoate), EC 1.2.1.25
   (S)-3-Methyl-2-oxopentanoate + CoA + NAD+ => CO2 + NADH + 2-Methylbutanoyl-CoA  (cytosol)

Subsystem: Valine, leucine and isoleucine degradation